Pentose phosphate pathway in Eubacterium cylindroides T2 87
Subsystem of AGORA2 Eubacterium cylindroides T2 87, a genome-scale metabolic model of Eubacterium cylindroides T2 87, version 2.01. It holds 11 reactions and 13 genes.

1. Phosphopentomutase (PPM), EC 5.4.2.-, 5.4.2.2, 5.4.2.7
   alpha-D-Ribose 1-phosphate <-> alpha-D-Ribose 5-phosphate  (cytosol)
   Genes: g.3100.peg.1679 or g.3100.peg.1002 or g.3100.peg.1311
   MetaNetX MNXR103115

2. Phosphoribosylpyrophosphate Synthetase (PRPPS), EC 2.7.6.1
   ATP + alpha-D-Ribose 5-phosphate <-> AMP + H+ + 5-Phospho-alpha-D-ribose 1-diphosphate  (cytosol)
   Genes: g.3100.peg.1785
   MetaNetX MNXR103215

3. Ribose-5-Phosphate Isomerase (RPI), EC 5.3.1.6
   alpha-D-Ribose 5-phosphate <-> D-ribulose 5-phosphate(2-)  (cytosol)
   Genes: g.3100.peg.104
   MetaNetX MNXR104084

4. Ribulose 5-Phosphate 3-Epimerase (RPE), EC 5.1.3.1
   D-ribulose 5-phosphate(2-) <-> D-xylulose 5-phosphate(2-)  (cytosol)
   Genes: g.3100.peg.987
   KEGG R01529; MetaNetX MNXR104083

5. Transketolase (TKT1), EC 2.2.1.1
   alpha-D-Ribose 5-phosphate + D-xylulose 5-phosphate(2-) <-> Glyceraldehyde 3-phosphate + Sedoheptulose 7-phosphate  (cytosol)
   Genes: 717960.3.336_43.peg or 717960.3.337_44.peg
   MetaNetX MNXR104868

6. 2-Deoxy-D-ribose-5-phosphate acetaldehyde-lyase (DRPAr), EC 4.1.2.4
   2-deoxy-D-ribose 5-phosphate(2-) <-> Acetaldehyde + Glyceraldehyde 3-phosphate  (cytosol)
   Genes: g.3100.peg.307
   MetaNetX MNXR50871

7. Transaldolase (TALA), EC 2.2.1.2
   Glyceraldehyde 3-phosphate + Sedoheptulose 7-phosphate <-> D-Erythrose 4-phosphate + D-Fructose 6-phosphate  (cytosol)
   Genes: g.3100.peg.1149
   KEGG R01827; MetaNetX MNXR104715

8. Sedoheptulose 1,7-bisphosphate D-glyceraldehyde-3-phosphate-lyase (FBA3), EC 4.1.2.13
   Sedoheptulose 1,7-bisphosphate <-> Dihydroxyacetone phosphate + D-Erythrose 4-phosphate  (cytosol)
   Genes: g.3100.peg.110
   MetaNetX MNXR2186

9. Transketolase (TKT2), EC 2.2.1.1
   D-Erythrose 4-phosphate + D-xylulose 5-phosphate(2-) <-> D-Fructose 6-phosphate + Glyceraldehyde 3-phosphate  (cytosol)
   Genes: 717960.3.336_43.peg or 717960.3.337_44.peg
   KEGG R01830; MetaNetX MNXR104869

10. ATPSedoheptulose 7-phosphate 1-phosphotransferase (PFK_3), EC 2.7.1.11
   ATP + Sedoheptulose 7-phosphate -> ADP + H+ + Sedoheptulose 1,7-bisphosphate  (cytosol)
   Genes: g.3100.peg.1052 or g.3100.peg.1162
   MetaNetX MNXR4174

11. 2-Deoxy-D-Ribose 1-Phosphate 1, 5-Phosphomutase Ec:5.4.2.7 (r0570)
   2-Deoxy-D-ribose 1-phosphate <-> 2-deoxy-D-ribose 5-phosphate(2-)  (cytosol)
   Genes: g.3100.peg.1679 or g.3100.peg.1002 or g.3100.peg.1311
   MetaNetX MNXR4396

Genes: g.3100.peg.307, g.3100.peg.110, g.3100.peg.1052, g.3100.peg.1162, g.3100.peg.1679, g.3100.peg.1002, g.3100.peg.1311, g.3100.peg.1785, g.3100.peg.987, g.3100.peg.104, g.3100.peg.1149, 717960.3.336_43.peg, 717960.3.337_44.peg